halo_keggmodel_10 (Halo-GEM): Isoquinoline alkaloid biosynthesis
Organism: an organism that the file does not name
9 reactions and 5 genes.

- 2-Oxoglutarate + L-Tyrosine <-> L-Glutamate + 3-(4-Hydroxyphenyl)pyruvate in the system. L-tyrosine:2-oxoglutarate aminotransferase (EC 2.6.1.1, 2.6.1.5, 2.6.1.9, 2.6.1.57), encoded by g2312 or g2636 or g1277 or g3648. Included by getKEGGModelFromOrganism (using HMMs)
- H2O + Oxygen + Dopamine <-> Ammonia + Hydrogen peroxide + 3,4-Dihydroxyphenylacetaldehyde in the system. 4-(2-Aminoethyl)-1,2-benzenediol:oxygen oxidoreductase(deaminating)(flavin-containing) (EC 1.4.3.4, 1.4.3.21, 1.4.9.2), encoded by g2083. Included by getKEGGModelFromOrganism (using HMMs)
- 6-Hydroxyprotopine <-> 2 H2O + Dihydrosanguinarine in the system. rxn03216, no gene assigned. Included by getKEGGModelFromOrganism (using HMMs). Spontaneous reaction
- 7-O-Acetylsalutaridinol <-> Acetate + Thebaine in the system. rxn11618, no gene assigned. Included by getKEGGModelFromOrganism (using HMMs). Spontaneous reaction
- Deacetylipecoside -> Demethylalangiside in the system. rxn04116, no gene assigned. Included by getKEGGModelFromOrganism (using HMMs). Spontaneous reaction
- Deacetylisoipecoside -> Demethylisoalangiside in the system. rxn04118, no gene assigned. Included by getKEGGModelFromOrganism (using HMMs). Spontaneous reaction
- Papaveroxine <-> Narcotine hemiacetal in the system. R10018, no gene assigned. Included by getKEGGModelFromOrganism (using HMMs). Spontaneous reaction
- (13S,14R)-1,8-Dihydroxy-13-O-acetyl-N-methylcanadine <-> H+ + 4'-O-Desmethyl-3-O-acetylpapaveroxine in the system. R11691, no gene assigned. Included by getKEGGModelFromOrganism (using HMMs). Spontaneous reaction
- 4'-O-Desmethylpapaveroxine <-> Narcotoline hemiacetal in the system. R11695, no gene assigned. Included by getKEGGModelFromOrganism (using HMMs). Spontaneous reaction